One subsystem of lane121s003954_shovill (franciscozorrilla/soil_auxo), a genome-scale metabolic model of an organism or community that the file does not name: 6 reactions and 8 genes.
The model file names no subsystems; reactions are grouped by the subsystem or pathway that their identifiers have in BiGG, VMH, KEGG or MetaCyc, so a group may be only a fragment of its pathway.

1. 2 Methylprop 2 enoyl CoA  2 Methylbut 2 enoyl CoA, EC 4.2.1.17
   Trans-2-Methylbut-2-enoyl-CoA + H2O -> (S)-3-Hydroxy-2-methylbutyryl-CoA  (cytosol)
   Genes: contig00002_246 or contig00008_141

2. 3 hydroxyacyl CoA dehydrogenase  2 Methylacetoacetyl CoA, EC 1.1.1.178, 1.1.1.35
   (S)-3-Hydroxy-2-methylbutyryl-CoA + NAD+ <-> 2-Methyl-3-acetoacetyl-CoA + H+ + NADH  (cytosol)
   Genes: contig00003_31

3. 2-Methylacetyl-CoA thiolase, EC 2.3.1.16, 2.3.1.9
   2-Methyl-3-acetoacetyl-CoA + CoA -> Acetyl-CoA + Propanoyl-CoA  (cytosol)
   Genes: contig00003_30

4. 2-oxoisovalerate dehydrogenase (acylating; 4-methyl-2-oxopentaoate), EC 1.2.1.25
   4-Methyl-2-oxopentanoate + CoA + NAD+ <-> CO2 + Isovaleryl-CoA + NADH  (cytosol)
   Genes: contig00009_129 and contig00009_130 and contig00009_131 and contig00009_132

5. 2-oxoisovalerate dehydrogenase (acylating; 3-methyl-2-oxobutanoate), EC 1.2.1.25
   3-Methyl-2-oxobutanoate + CoA + NAD+ -> CO2 + Isobutyryl-CoA + NADH  (cytosol)
   Genes: contig00009_129 and contig00009_130 and contig00009_131 and contig00009_132

6. 2-oxoisovalerate dehydrogenase (acylating; 3-methyl-2-oxopentanoate), EC 1.2.1.25
   (S)-3-Methyl-2-oxopentanoate + CoA + NAD+ -> 2-Methylbutanoyl-CoA + CO2 + NADH  (cytosol)
   Genes: contig00009_129 and contig00009_130 and contig00009_131 and contig00009_132

Genes: contig00002_246, contig00008_141, contig00003_31, contig00003_30, contig00009_129, contig00009_130, contig00009_131, contig00009_132

Subsystem: Valine, leucine and isoleucine degradation